Folate biosynthesis in Streptococcus pneumoniae SPNA45
Subsystem of Path2Models BMID000000142491, a genome-scale metabolic model of Streptococcus pneumoniae SPNA45. It holds 20 reactions and 8 genes.
The model assigns no subsystems; reactions are grouped by the KEGG pathway of their KEGG reaction, so a group may be only a fragment of its pathway. Arrows are two-way because the pipeline did not curate directions.

1. dihydrofolate:NAD+ oxidoreductase (MNXR14999_i), EC 1.5.1.3
   H(+) + NADH(2-) + folate ⇌ dihydrofolate(2-) + NAD(+)  (intracellular)
   Genes: SPNA45_00651
   KEGG R02235

2. 5,6,7,8-tetrahydrofolate:NAD+ oxidoreductase (MNXR14705_i), EC 1.5.1.3
   H(+) + NADH(2-) + dihydrofolate(2-) ⇌ (6S)-5,6,7,8-tetrahydrofolate + NAD(+)  (intracellular)
   Genes: SPNA45_00651
   KEGG R00936

3. 5,6,7,8-tetrahydrofolate:NAD+ oxidoreductase (MNXR14706_i), EC 1.5.1.3
   2 H(+) + 2 NADH(2-) + folate ⇌ (6S)-5,6,7,8-tetrahydrofolate + 2 NAD(+)  (intracellular)
   Genes: SPNA45_00651
   KEGG R00937

4. 5,6,7,8-tetrahydrofolate:NADP+ oxidoreductase (MNXR1561_i), EC 1.5.1.3
   H(+) + dihydrofolate(2-) + NADPH ⇌ NADP(+) + (6S)-5,6,7,8-tetrahydrofolate  (intracellular)
   Genes: SPNA45_00651
   KEGG R00939

5. dihydrofolate:NADP+ oxidoreductase (MNXR2269_i), EC 1.5.1.3
   H(+) + NADPH + folate ⇌ dihydrofolate(2-) + NADP(+)  (intracellular)
   Genes: SPNA45_00651
   KEGG R02236

6. 7,8-dihydropteroate:L-glutamate ligase (ADP-forming) (MNXR32670_i), EC 6.3.2.12, 6.3.2.17
   H(+) + dihydrofolate(2-) + ADP + phosphate ⇌ ATP + L-glutamate + 7,8-dihydropteroate  (intracellular)
   Genes: SPNA45_01748 or SPNA45_01832
   KEGG R02237

7. 2-amino-4-hydroxy-6-hydroxymethyl-7,8-dihydropteridine-diphosphate:4-aminobenzoate 2-amino-4-hydroxydihydropteridine-6-methenyltransferase (MNXR55231_i), EC 2.5.1.15
   2-Amino-4-hydroxy-6-hydroxymethyl-7,8-dihydropteridine diphosphate + 4-aminobenzoate ⇌ diphosphate(3-) + 7,8-dihydropteroate  (intracellular)
   Genes: SPNA45_01749
   KEGG R03067

8. 2-amino-4-hydroxy-6-hydroxymethyl-7,8-dihydropteridine:4-aminobenzoate 2-amino-4-hydroxydihydropteridine-6-methenyltransferase (MNXR1587_i), EC 2.5.1.15
   H2O + 7,8-dihydropteroate ⇌ 4-aminobenzoate + 2-amino-6-(hydroxymethyl)-7,8-dihydropteridin-4-ol  (intracellular)
   Genes: SPNA45_01749
   KEGG R03066

9. ATP:2-amino-4-hydroxy-6-hydroxymethyl-7,8-dihydropteridine 6'-pyrophosphotransferase (MNXR55638_i), EC 2.7.6.3
   H(+) + 2-Amino-4-hydroxy-6-hydroxymethyl-7,8-dihydropteridine diphosphate + AMP ⇌ ATP + 2-amino-6-(hydroxymethyl)-7,8-dihydropteridin-4-ol  (intracellular)
   Genes: SPNA45_01746
   KEGG R03503

10. 2-amino-4-hydroxy-6-(D-erythro-1,2,3-trihydroxypropyl)-7,8-dihydropteridine glycolaldehyde-lyase (MNXR1567_i), EC 4.1.2.25
   7,8-dihydroneopterin ⇌ glycolaldehyde + 2-amino-6-(hydroxymethyl)-7,8-dihydropteridin-4-ol  (intracellular)
   Genes: SPNA45_01746
   KEGG R03504

11. 4-amino-4-deoxychorismate pyruvate-lyase (MNXR467_i), EC 4.1.3.38
   H(+) + pyruvate + 4-aminobenzoate ⇌ 4-amino-4-deoxychorismate(1-)  (intracellular)
   Genes: SPNA45_01006
   KEGG R05553

12. chorismate:L-glutamine aminotransferase (MNXR30623_i), EC 2.6.1.85
   chorismate(2-) + L-glutamine zwitterion ⇌ 4-amino-4-deoxychorismate(1-) + L-glutamate  (intracellular)
   Genes: SPNA45_01006
   KEGG R01716

13. Tetrahydrofolyl-[Glu](n):L-glutamate gamma-ligase (ADP-forming) (MNXR36005_i), EC 6.3.2.17
   Tetrahydrofolyl-[Glu](n) + ATP + L-glutamate ⇌ Tetrahydrofolyl-[Glu](n) + ADP + phosphate  (intracellular)
   Genes: SPNA45_01748 or SPNA45_01832
   KEGG R04241

14. Tetrahydrofolate:L-glutamate gamma-ligase (ADP-forming) (MNXR55940_i), EC 6.3.2.17
   ATP + (6S)-5,6,7,8-tetrahydrofolate + L-glutamate ⇌ a tetrahydrofolate-glutamate + ADP + phosphate  (intracellular)
   Genes: SPNA45_01748 or SPNA45_01832
   KEGG R00942

15. 5,6,7,8-tetrahydrofolate:NADP+ oxidoreductase (MNXR14707_i), EC 1.5.1.3
   2 H(+) + 2 NADPH + folate ⇌ 2 NADP(+) + (6S)-5,6,7,8-tetrahydrofolate  (intracellular)
   Genes: SPNA45_00651
   KEGG R00940

16. 7-aminomethyl-7-carbaguanine:NADP+ oxidoreductase (MNXR8748_i), EC 1.7.1.13
   3 H(+) + 7-cyano-7-deazaguanine + 2 NADPH ⇌ 7-ammoniomethyl-7-deazaguanine + 2 NADP(+)  (intracellular)
   Genes: SPNA45_00487
   KEGG R07605

17. 2-Amino-4-hydroxy-6-(erythro-1,2,3-trihydroxypropyl) dihydropteridine triphosphate hydrolase (MNXR59688_i), EC 3.5.4.16
   H(+) + H2O + 7,8-dihydroneopterin 3'-triphosphate(4-) ⇌ 2,5-Diamino-6-(5'-triphosphoryl-3',4'-trihydroxy-2'-oxopentyl)- amino-4-oxopyrimidine  (intracellular)
   Genes: SPNA45_01747
   KEGG R04639

18. 2,5-Diaminopyrimidine nucleoside triphosphate mutase (MNXR59765_i), EC 3.5.4.16
   H(+) + triaminopyrimidine triphosphate ⇌ 2,5-Diamino-6-(5'-triphosphoryl-3',4'-trihydroxy-2'-oxopentyl)- amino-4-oxopyrimidine  (intracellular)
   Genes: SPNA45_01747
   KEGG R05048

19. GTP 8,9-hydrolase (MNXR59148_i), EC 3.5.4.16
   H(+) + H2O + GTP ⇌ Formamidopyrimidine nucleoside triphosphate  (intracellular)
   Genes: SPNA45_01747
   KEGG R00428

20. formamidopyrimidine nucleoside triphosphate amidohydrolase (MNXR59764_i), EC 3.5.4.16
   H2O + Formamidopyrimidine nucleoside triphosphate ⇌ 2 H(+) + formate + triaminopyrimidine triphosphate  (intracellular)
   Genes: SPNA45_01747
   KEGG R05046